One subsystem of bin_086 (David-Lee86/min-com-choc), a genome-scale metabolic model of an organism or community that the file does not name: 3 reactions and 2 genes.

1. methionine--phenylpyruvate transaminase
   L-methionine + 3-phenyl-2-oxopropanoate <-> 4-(methylsulfanyl)-2-oxobutanoate + L-phenylalanine  (cytosol)
   Genes: bin_086_contig5_1341_2564_+

2. decarboxylase
   H+ + 4-(methylsulfanyl)-2-oxobutanoate -> 3-(methylsulfanyl)propanal + CO2  (cytosol)

3. RXN-7706
   3-(methylsulfanyl)propanal + NADH + H+ -> methionol + NAD+  (cytosol)
   Genes: bin_086_contig1_61733_62911_+

Subsystem: L-methionine degradation III